Transport, lysosomal in Homo sapiens (part 12 of 28)
Subsystem of Male whole body metabolic reconstruction, Harvetta. (Digital-Metabolic-Twin-Centre/gpuGEM), a genome-scale metabolic model of Homo sapiens. It holds 864 reactions and 25 genes.

360. "V-Type ATPase, H+ Transporting, Lysosomal" (Retina_ATPasel), EC 3.6.3.14
   H2O [cytosol] + ATP [cytosol] → ADP [cytosol] + Phosphate [cytosol] + Hydrogen Ion [compartment l]
   Genes: ((ATP6V0A4 and ATP6V0B and ATP6V0C and ATP6V0E1 and ATP6V0D2) or (ATP6V0A4 and ATP6V0B and ATP6V0C and ATP6V0E1 and ATP6V0D1) or (ATP6V0B and ATP6V0C and ATP6V0E1 and ATP6V0A1 and ATP6V0D2) or (ATP6V0B and ATP6V0C and ATP6V0E1 and ATP6V0A1 and ATP6V0D1) or (ATP6V0B and ATP6V0C and ATP6V0E1 and ATP6V0A4 and ATP6V0D2) or (ATP6V0B and ATP6V0C and ATP6V0E1 and TCIRG1 and ATP6V0D1) or (ATP6V0B and ATP6V0C and ATP6V0E1 and ATP6V0D2 and ATP6V0A4) or (ATP6V0B and ATP6V0C and ATP6V0E1 and ATP6V0D1 and ATP6V0A2) or (ATP6V0B and ATP6V0C and ATP6V0E1 and TCIRG1 and ATP6V0D2) or (ATP6V0B and ATP6V0C and ATP6V0E1 and ATP6V0A4 and ATP6V0D1) or (ATP6V0B and ATP6V0C and ATP6V0E1 and ATP6V0D2 and ATP6V0A2) or (ATP6V0B and ATP6V0C and ATP6V0E1 and ATP6V0D1 and ATP6V0A4) or (ATP6V0B and ATP6V0C and ATP6V0E1 and TCIRG1 and ATP6V0D2) or (ATP6V0B and ATP6V0C and ATP6V0E1 and TCIRG1 and ATP6V0D1)) and ((ATP6V1D and ATP6V1F and ATP6V1E1 and ATP6V1C2 and ATP6V1A and ATP6V1H and ATP6V1G1 and ATP6V1B2) or (ATP6V1D and ATP6V1F and ATP6V1G3 and ATP6V1C2 and ATP6V1B1 and ATP6V1E2 and ATP6V1H and ATP6V1A) or (ATP6V1D and ATP6V1H and ATP6V1F and ATP6V1G2 and ATP6V1E2 and ATP6V1A and ATP6V1B2 and ATP6V1C1) or (ATP6V1D and ATP6V1F and ATP6V1C2 and ATP6V1G2 and ATP6V1A and ATP6V1E2 and ATP6V1H and ATP6V1B2) or (ATP6V1D and ATP6V1F and ATP6V1G2 and ATP6V1H and ATP6V1E1 and ATP6V1C1 and ATP6V1A and ATP6V1B2) or (ATP6V1D and ATP6V1H and ATP6V1F and ATP6V1G2 and ATP6V1E1 and ATP6V1A and ATP6V1C1 and ATP6V1B2) or (ATP6V1D and ATP6V1H and ATP6V1F and ATP6V1G3 and ATP6V1E1 and ATP6V1B1 and ATP6V1A and ATP6V1C1) or (ATP6V1D and ATP6V1F and ATP6V1C2 and ATP6V1E2 and ATP6V1G3 and ATP6V1H and ATP6V1A and ATP6V1B2) or (ATP6V1D and ATP6V1F and ATP6V1G3 and ATP6V1E1 and ATP6V1B1 and ATP6V1A and ATP6V1H and ATP6V1C1) or (ATP6V1D and ATP6V1F and ATP6V1H and ATP6V1E1 and ATP6V1C2 and ATP6V1G2 and ATP6V1B1 and ATP6V1A) or (ATP6V1D and ATP6V1F and ATP6V1G2 and ATP6V1C1 and ATP6V1A and ATP6V1E2 and ATP6V1H and ATP6V1B2) or (ATP6V1D and ATP6V1H and ATP6V1F and ATP6V1A and ATP6V1E2 and ATP6V1G1 and ATP6V1C1 and ATP6V1B2) or (ATP6V1D and ATP6V1H and ATP6V1F and ATP6V1G2 and ATP6V1C2 and ATP6V1B1 and ATP6V1E2 and ATP6V1A) or (ATP6V1D and ATP6V1F and ATP6V1G2 and ATP6V1B1 and ATP6V1E1 and ATP6V1C1 and ATP6V1A and ATP6V1H) or (ATP6V1D and ATP6V1F and ATP6V1E2 and ATP6V1G3 and ATP6V1H and ATP6V1A and ATP6V1B2 and ATP6V1C1) or (ATP6V1D and ATP6V1H and ATP6V1F and ATP6V1G2 and ATP6V1E2 and ATP6V1C1 and ATP6V1A and ATP6V1B2) or (ATP6V1D and ATP6V1F and ATP6V1H and ATP6V1E1 and ATP6V1B1 and ATP6V1A and ATP6V1G3 and ATP6V1C1) or (ATP6V1D and ATP6V1H and ATP6V1F and ATP6V1G2 and ATP6V1E1 and ATP6V1C1 and ATP6V1B1 and ATP6V1A) or (ATP6V1D and ATP6V1F and ATP6V1E1 and ATP6V1A and ATP6V1H and ATP6V1G3 and ATP6V1C1 and ATP6V1B2) or (ATP6V1D and ATP6V1H and ATP6V1F and ATP6V1G2 and ATP6V1B1 and ATP6V1E2 and ATP6V1C1 and ATP6V1A) or (ATP6V1D and ATP6V1F and ATP6V1G2 and ATP6V1E2 and ATP6V1H and ATP6V1A and ATP6V1B2 and ATP6V1C1) or (ATP6V1D and ATP6V1H and ATP6V1F and ATP6V1B1 and ATP6V1A and ATP6V1E2 and ATP6V1G1 and ATP6V1C1) or (ATP6V1D and ATP6V1H and ATP6V1F and ATP6V1G2 and ATP6V1B1 and ATP6V1E2 and ATP6V1C1 and ATP6V1A) or (ATP6V1D and ATP6V1F and ATP6V1G3 and ATP6V1C2 and ATP6V1B1 and ATP6V1A and ATP6V1E2 and ATP6V1H) or (ATP6V1D and ATP6V1F and ATP6V1C2 and ATP6V1B1 and ATP6V1E2 and ATP6V1G3 and ATP6V1H and ATP6V1A) or (ATP6V1D and ATP6V1F and ATP6V1G2 and ATP6V1B1 and ATP6V1H and ATP6V1E1 and ATP6V1A and ATP6V1C1) or (ATP6V1D and ATP6V1H and ATP6V1F and ATP6V1G3 and ATP6V1E1 and ATP6V1C1 and ATP6V1A and ATP6V1B2) or (ATP6V1D and ATP6V1H and ATP6V1F and ATP6V1G3 and ATP6V1E2 and ATP6V1A and ATP6V1B2 and ATP6V1C1) or (ATP6V1D and ATP6V1F and ATP6V1G3 and ATP6V1E1 and ATP6V1A and ATP6V1H and ATP6V1C1 and ATP6V1B2) or (ATP6V1D and ATP6V1H and ATP6V1F and ATP6V1B1 and ATP6V1E2 and ATP6V1G3 and ATP6V1C1 and ATP6V1A) or (ATP6V1D and ATP6V1F and ATP6V1E2 and ATP6V1G3 and ATP6V1H and ATP6V1C1 and ATP6V1A and ATP6V1B2) or (ATP6V1D and ATP6V1F and ATP6V1C2 and ATP6V1G2 and ATP6V1B1 and ATP6V1E2 and ATP6V1H and ATP6V1A) or (ATP6V1D and ATP6V1H and ATP6V1F and ATP6V1G3 and ATP6V1E1 and ATP6V1C2 and ATP6V1A and ATP6V1B2) or (ATP6V1D and ATP6V1H and ATP6V1F and ATP6V1C2 and ATP6V1A and ATP6V1E2 and ATP6V1G1 and ATP6V1B2) or (ATP6V1D and ATP6V1F and ATP6V1C1 and ATP6V1G2 and ATP6V1A and ATP6V1E2 and ATP6V1H and ATP6V1B2) or (ATP6V1D and ATP6V1F and ATP6V1G3 and ATP6V1B1 and ATP6V1E2 and ATP6V1H and ATP6V1C1 and ATP6V1A) or (ATP6V1D and ATP6V1H and ATP6V1F and ATP6V1E1 and ATP6V1G2 and ATP6V1B1 and ATP6V1A and ATP6V1C1) or (ATP6V1D and ATP6V1F and ATP6V1H and ATP6V1G3 and ATP6V1E1 and ATP6V1C2 and ATP6V1A and ATP6V1B2) or (ATP6V1D and ATP6V1H and ATP6V1F and ATP6V1E1 and ATP6V1C1 and ATP6V1A and ATP6V1G3 and ATP6V1B2) or (ATP6V1D and ATP6V1H and ATP6V1F and ATP6V1G2 and ATP6V1E2 and ATP6V1C1 and ATP6V1A and ATP6V1B2) or (ATP6V1D and ATP6V1F and ATP6V1G2 and ATP6V1H and ATP6V1E1 and ATP6V1A and ATP6V1B2 and ATP6V1C1) or (ATP6V1D and ATP6V1F and ATP6V1G2 and ATP6V1E1 and ATP6V1C1 and ATP6V1A and ATP6V1H and ATP6V1B2) or (ATP6V1D and ATP6V1F and ATP6V1G2 and ATP6V1E2 and ATP6V1H and ATP6V1A and ATP6V1B2 and ATP6V1C1) or (ATP6V1D and ATP6V1F and ATP6V1G3 and ATP6V1E1 and ATP6V1C1 and ATP6V1A and ATP6V1H and ATP6V1B2) or (ATP6V1D and ATP6V1F and ATP6V1G3 and ATP6V1E2 and ATP6V1H and ATP6V1C1 and ATP6V1A and ATP6V1B2) or (ATP6V1D and ATP6V1F and ATP6V1E1 and ATP6V1C1 and ATP6V1A and ATP6V1H and ATP6V1G1 and ATP6V1B2) or (ATP6V1D and ATP6V1F and ATP6V1G2 and ATP6V1B1 and ATP6V1H and ATP6V1E1 and ATP6V1C1 and ATP6V1A) or (ATP6V1D and ATP6V1F and ATP6V1E1 and ATP6V1C2 and ATP6V1A and ATP6V1H and ATP6V1G3 and ATP6V1B2) or (ATP6V1D and ATP6V1H and ATP6V1F and ATP6V1E1 and ATP6V1C2 and ATP6V1A and ATP6V1G1 and ATP6V1B2) or (ATP6V1D and ATP6V1F and ATP6V1G3 and ATP6V1B1 and ATP6V1E2 and ATP6V1H and ATP6V1A and ATP6V1C1) or (ATP6V1D and ATP6V1F and ATP6V1H and ATP6V1G3 and ATP6V1E1 and ATP6V1B1 and ATP6V1A and ATP6V1C1) or (ATP6V1D and ATP6V1F and ATP6V1H and ATP6V1E1 and ATP6V1A and ATP6V1G3 and ATP6V1C1 and ATP6V1B2) or (ATP6V1D and ATP6V1F and ATP6V1A and ATP6V1E2 and ATP6V1H and ATP6V1G1 and ATP6V1C1 and ATP6V1B2) or (ATP6V1D and ATP6V1F and ATP6V1G2 and ATP6V1B1 and ATP6V1E2 and ATP6V1H and ATP6V1C1 and ATP6V1A) or (ATP6V1D and ATP6V1F and ATP6V1H and ATP6V1G3 and ATP6V1E1 and ATP6V1C1 and ATP6V1B1 and ATP6V1A) or (ATP6V1D and ATP6V1H and ATP6V1F and ATP6V1E1 and ATP6V1C2 and ATP6V1G2 and ATP6V1A and ATP6V1B2) or (ATP6V1D and ATP6V1F and ATP6V1G2 and ATP6V1B1 and ATP6V1H and ATP6V1E1 and ATP6V1A and ATP6V1C1) or (ATP6V1D and ATP6V1F and ATP6V1C2 and ATP6V1A and ATP6V1E2 and ATP6V1H and ATP6V1G1 and ATP6V1B2) or (ATP6V1D and ATP6V1H and ATP6V1F and ATP6V1E1 and ATP6V1C1 and ATP6V1A and ATP6V1G1 and ATP6V1B2) or (ATP6V1D and ATP6V1H and ATP6V1F and ATP6V1B1 and ATP6V1G3 and ATP6V1E1 and ATP6V1C1 and ATP6V1A) or (ATP6V1D and ATP6V1H and ATP6V1F and ATP6V1C1 and ATP6V1B1 and ATP6V1A and ATP6V1E2 and ATP6V1G1) or (ATP6V1D and ATP6V1F and ATP6V1E1 and ATP6V1C2 and ATP6V1B1 and ATP6V1A and ATP6V1H and ATP6V1G3) or (ATP6V1D and ATP6V1H and ATP6V1F and ATP6V1G2 and ATP6V1B1 and ATP6V1E2 and ATP6V1A and ATP6V1C1) or (ATP6V1D and ATP6V1H and ATP6V1F and ATP6V1C2 and ATP6V1B1 and ATP6V1A and ATP6V1E2 and ATP6V1G1) or (ATP6V1D and ATP6V1F and ATP6V1H and ATP6V1E1 and ATP6V1C2 and ATP6V1A and ATP6V1G3 and ATP6V1B2) or (ATP6V1D and ATP6V1F and ATP6V1C2 and ATP6V1A and ATP6V1E2 and ATP6V1H and ATP6V1G3 and ATP6V1B2) or (ATP6V1D and ATP6V1F and ATP6V1G2 and ATP6V1H and ATP6V1E1 and ATP6V1A and ATP6V1B2 and ATP6V1C1) or (ATP6V1D and ATP6V1F and ATP6V1G2 and ATP6V1H and ATP6V1E1 and ATP6V1C2 and ATP6V1A and ATP6V1B2) or (ATP6V1D and ATP6V1F and ATP6V1G3 and ATP6V1C2 and ATP6V1A and ATP6V1E2 and ATP6V1H and ATP6V1B2) or (ATP6V1D and ATP6V1F and ATP6V1E1 and ATP6V1C1 and ATP6V1A and ATP6V1H and ATP6V1G3 and ATP6V1B2) or (ATP6V1D and ATP6V1H and ATP6V1F and ATP6V1G3 and ATP6V1B1 and ATP6V1E2 and ATP6V1C1 and ATP6V1A) or (ATP6V1D and ATP6V1F and ATP6V1H and ATP6V1C2 and ATP6V1B1 and ATP6V1A and ATP6V1E2 and ATP6V1G1) or (ATP6V1D and ATP6V1H and ATP6V1F and ATP6V1E2 and ATP6V1G3 and ATP6V1A and ATP6V1B2 and ATP6V1C1) or (ATP6V1D and ATP6V1H and ATP6V1F and ATP6V1C2 and ATP6V1E2 and ATP6V1G3 and ATP6V1A and ATP6V1B2) or (ATP6V1D and ATP6V1F and ATP6V1B1 and ATP6V1G1 and ATP6V1H and ATP6V1E1 and ATP6V1C1 and ATP6V1A) or (ATP6V1D and ATP6V1H and ATP6V1F and ATP6V1E1 and ATP6V1C1 and ATP6V1B1 and ATP6V1A and ATP6V1G1) or (ATP6V1D and ATP6V1F and ATP6V1G2 and ATP6V1B1 and ATP6V1A and ATP6V1E2 and ATP6V1H and ATP6V1C1) or (ATP6V1D and ATP6V1F and ATP6V1H and ATP6V1G3 and ATP6V1E1 and ATP6V1C2 and ATP6V1B1 and ATP6V1A) or (ATP6V1D and ATP6V1F and ATP6V1B1 and ATP6V1G1 and ATP6V1H and ATP6V1E1 and ATP6V1A and ATP6V1C1) or (ATP6V1D and ATP6V1F and ATP6V1G1 and ATP6V1H and ATP6V1E1 and ATP6V1A and ATP6V1B2 and ATP6V1C1) or (ATP6V1D and ATP6V1F and ATP6V1E1 and ATP6V1C2 and ATP6V1B1 and ATP6V1A and ATP6V1H and ATP6V1G1) or (ATP6V1D and ATP6V1H and ATP6V1F and ATP6V1G2 and ATP6V1C2 and ATP6V1E2 and ATP6V1A and ATP6V1B2) or (ATP6V1D and ATP6V1F and ATP6V1E1 and ATP6V1C2 and ATP6V1G2 and ATP6V1B1 and ATP6V1A and ATP6V1H) or (ATP6V1D and ATP6V1F and ATP6V1B1 and ATP6V1E2 and ATP6V1G3 and ATP6V1H and ATP6V1A and ATP6V1C1) or (ATP6V1D and ATP6V1F and ATP6V1B1 and ATP6V1G3 and ATP6V1E1 and ATP6V1C1 and ATP6V1A and ATP6V1H) or (ATP6V1D and ATP6V1H and ATP6V1F and ATP6V1G3 and ATP6V1C2 and ATP6V1B1 and ATP6V1E2 and ATP6V1A) or (ATP6V1D and ATP6V1H and ATP6V1F and ATP6V1E1 and ATP6V1B1 and ATP6V1A and ATP6V1G3 and ATP6V1C1) or (ATP6V1D and ATP6V1H and ATP6V1F and ATP6V1G3 and ATP6V1E2 and ATP6V1C1 and ATP6V1A and ATP6V1B2) or (ATP6V1D and ATP6V1F and ATP6V1E1 and ATP6V1B1 and ATP6V1A and ATP6V1H and ATP6V1G1 and ATP6V1C1) or (ATP6V1D and ATP6V1F and ATP6V1G2 and ATP6V1C2 and ATP6V1B1 and ATP6V1E2 and ATP6V1H and ATP6V1A) or (ATP6V1D and ATP6V1F and ATP6V1H and ATP6V1E1 and ATP6V1C1 and ATP6V1A and ATP6V1G3 and ATP6V1B2) or (ATP6V1D and ATP6V1F and ATP6V1C2 and ATP6V1G2 and ATP6V1E2 and ATP6V1H and ATP6V1A and ATP6V1B2) or (ATP6V1D and ATP6V1F and ATP6V1G2 and ATP6V1B1 and ATP6V1E2 and ATP6V1H and ATP6V1A and ATP6V1C1) or (ATP6V1D and ATP6V1H and ATP6V1F and ATP6V1E1 and ATP6V1A and ATP6V1G1 and ATP6V1C1 and ATP6V1B2) or (ATP6V1D and ATP6V1F and ATP6V1G2 and ATP6V1B1 and ATP6V1A and ATP6V1E2 and ATP6V1H and ATP6V1C1) or (ATP6V1D and ATP6V1F and ATP6V1G2 and ATP6V1B1 and ATP6V1H and ATP6V1E1 and ATP6V1C1 and ATP6V1A) or (ATP6V1D and ATP6V1H and ATP6V1F and ATP6V1G2 and ATP6V1E1 and ATP6V1C1 and ATP6V1A and ATP6V1B2) or (ATP6V1D and ATP6V1F and ATP6V1G2 and ATP6V1H and ATP6V1E1 and ATP6V1C1 and ATP6V1A and ATP6V1B2) or (ATP6V1D and ATP6V1F and ATP6V1G3 and ATP6V1C1 and ATP6V1A and ATP6V1E2 and ATP6V1H and ATP6V1B2) or (ATP6V1D and ATP6V1H and ATP6V1F and ATP6V1G3 and ATP6V1E1 and ATP6V1A and ATP6V1C1 and ATP6V1B2) or (ATP6V1D and ATP6V1F and ATP6V1G2 and ATP6V1C2 and ATP6V1A and ATP6V1E2 and ATP6V1H and ATP6V1B2) or (ATP6V1D and ATP6V1F and ATP6V1G3 and ATP6V1E2 and ATP6V1H and ATP6V1A and ATP6V1B2 and ATP6V1C1) or (ATP6V1D and ATP6V1F and ATP6V1G2 and ATP6V1E1 and ATP6V1A and ATP6V1H and ATP6V1B2 and ATP6V1C1) or (ATP6V1D and ATP6V1F and ATP6V1G2 and ATP6V1B1 and ATP6V1E1 and ATP6V1A and ATP6V1H and ATP6V1C1) or (ATP6V1D and ATP6V1F and ATP6V1H and ATP6V1C2 and ATP6V1A and ATP6V1E2 and ATP6V1G1 and ATP6V1B2) or (ATP6V1D and ATP6V1F and ATP6V1G3 and ATP6V1C1 and ATP6V1B1 and ATP6V1A and ATP6V1E2 and ATP6V1H) or (ATP6V1D and ATP6V1H and ATP6V1F and ATP6V1G2 and ATP6V1B1 and ATP6V1E2 and ATP6V1A and ATP6V1C1) or (ATP6V1D and ATP6V1F and ATP6V1G3 and ATP6V1A and ATP6V1E2 and ATP6V1H and ATP6V1C1 and ATP6V1B2) or (ATP6V1D and ATP6V1F and ATP6V1G3 and ATP6V1E1 and ATP6V1C1 and ATP6V1B1 and ATP6V1A and ATP6V1H) or (ATP6V1D and ATP6V1H and ATP6V1F and ATP6V1G3 and ATP6V1E1 and ATP6V1C2 and ATP6V1B1 and ATP6V1A) or (ATP6V1D and ATP6V1F and ATP6V1H and ATP6V1G3 and ATP6V1E1 and ATP6V1A and ATP6V1C1 and ATP6V1B2) or (ATP6V1D and ATP6V1H and ATP6V1F and ATP6V1G2 and ATP6V1E2 and ATP6V1A and ATP6V1B2 and ATP6V1C1) or (ATP6V1D and ATP6V1F and ATP6V1H and ATP6V1B1 and ATP6V1A and ATP6V1E2 and ATP6V1G1 and ATP6V1C1) or (ATP6V1D and ATP6V1F and ATP6V1H and ATP6V1G3 and ATP6V1E1 and ATP6V1C1 and ATP6V1A and ATP6V1B2) or (ATP6V1D and ATP6V1F and ATP6V1E1 and ATP6V1C2 and ATP6V1G2 and ATP6V1A and ATP6V1H and ATP6V1B2) or (ATP6V1D and ATP6V1F and ATP6V1C1 and ATP6V1G2 and ATP6V1B1 and ATP6V1A and ATP6V1E2 and ATP6V1H) or (ATP6V1D and ATP6V1H and ATP6V1F and ATP6V1G3 and ATP6V1C2 and ATP6V1E2 and ATP6V1A and ATP6V1B2) or (ATP6V1D and ATP6V1F and ATP6V1H and ATP6V1E1 and ATP6V1C2 and ATP6V1B1 and ATP6V1A and ATP6V1G3) or (ATP6V1D and ATP6V1H and ATP6V1F and ATP6V1E1 and ATP6V1C2 and ATP6V1B1 and ATP6V1A and ATP6V1G1) or (ATP6V1D and ATP6V1F and ATP6V1C1 and ATP6V1A and ATP6V1E2 and ATP6V1H and ATP6V1G3 and ATP6V1B2) or (ATP6V1D and ATP6V1F and ATP6V1E1 and ATP6V1A and ATP6V1H and ATP6V1G1 and ATP6V1C1 and ATP6V1B2) or (ATP6V1D and ATP6V1H and ATP6V1F and ATP6V1G2 and ATP6V1E1 and ATP6V1B1 and ATP6V1A and ATP6V1C1) or (ATP6V1D and ATP6V1F and ATP6V1G2 and ATP6V1H and ATP6V1E1 and ATP6V1C2 and ATP6V1B1 and ATP6V1A) or (ATP6V1D and ATP6V1F and ATP6V1C1 and ATP6V1A and ATP6V1E2 and ATP6V1H and ATP6V1G1 and ATP6V1B2) or (ATP6V1D and ATP6V1F and ATP6V1B1 and ATP6V1A and ATP6V1E2 and ATP6V1H and ATP6V1G1 and ATP6V1C1) or (ATP6V1D and ATP6V1F and ATP6V1G2 and ATP6V1E2 and ATP6V1H and ATP6V1C1 and ATP6V1A and ATP6V1B2) or (ATP6V1D and ATP6V1H and ATP6V1F and ATP6V1E1 and ATP6V1C2 and ATP6V1G2 and ATP6V1B1 and ATP6V1A) or (ATP6V1D and ATP6V1H and ATP6V1F and ATP6V1E2 and ATP6V1G3 and ATP6V1C1 and ATP6V1A and ATP6V1B2) or (ATP6V1D and ATP6V1F and ATP6V1E1 and ATP6V1B1 and ATP6V1A and ATP6V1H and ATP6V1G3 and ATP6V1C1) or (ATP6V1D and ATP6V1H and ATP6V1F and ATP6V1C1 and ATP6V1A and ATP6V1E2 and ATP6V1G1 and ATP6V1B2) or (ATP6V1D and ATP6V1F and ATP6V1G2 and ATP6V1E1 and ATP6V1C1 and ATP6V1A and ATP6V1H and ATP6V1B2) or (ATP6V1D and ATP6V1F and ATP6V1G1 and ATP6V1H and ATP6V1E1 and ATP6V1C1 and ATP6V1A and ATP6V1B2) or (ATP6V1D and ATP6V1H and ATP6V1F and ATP6V1E1 and ATP6V1C1 and ATP6V1G2 and ATP6V1B1 and ATP6V1A) or (ATP6V1D and ATP6V1F and ATP6V1G3 and ATP6V1B1 and ATP6V1A and ATP6V1E2 and ATP6V1H and ATP6V1C1) or (ATP6V1D and ATP6V1F and ATP6V1G3 and ATP6V1E1 and ATP6V1C2 and ATP6V1A and ATP6V1H and ATP6V1B2) or (ATP6V1D and ATP6V1F and ATP6V1G2 and ATP6V1A and ATP6V1E2 and ATP6V1H and ATP6V1C1 and ATP6V1B2) or (ATP6V1D and ATP6V1F and ATP6V1G2 and ATP6V1C2 and ATP6V1E2 and ATP6V1H and ATP6V1A and ATP6V1B2) or (ATP6V1D and ATP6V1F and ATP6V1H and ATP6V1C1 and ATP6V1B1 and ATP6V1A and ATP6V1E2 and ATP6V1G1) or (ATP6V1D and ATP6V1H and ATP6V1F and ATP6V1E1 and ATP6V1C2 and ATP6V1A and ATP6V1G3 and ATP6V1B2) or (ATP6V1D and ATP6V1H and ATP6V1F and ATP6V1C2 and ATP6V1G2 and ATP6V1B1 and ATP6V1E2 and ATP6V1A) or (ATP6V1D and ATP6V1F and ATP6V1G2 and ATP6V1E1 and ATP6V1A and ATP6V1H and ATP6V1B2 and ATP6V1C1) or (ATP6V1D and ATP6V1F and ATP6V1G2 and ATP6V1C2 and ATP6V1B1 and ATP6V1A and ATP6V1E2 and ATP6V1H) or (ATP6V1D and ATP6V1F and ATP6V1H and ATP6V1E1 and ATP6V1C2 and ATP6V1A and ATP6V1G1 and ATP6V1B2) or (ATP6V1D and ATP6V1F and ATP6V1C2 and ATP6V1G2 and ATP6V1B1 and ATP6V1A and ATP6V1E2 and ATP6V1H) or (ATP6V1D and ATP6V1H and ATP6V1F and ATP6V1C2 and ATP6V1G2 and ATP6V1E2 and ATP6V1A and ATP6V1B2) or (ATP6V1D and ATP6V1F and ATP6V1B1 and ATP6V1E2 and ATP6V1G3 and ATP6V1H and ATP6V1C1 and ATP6V1A) or (ATP6V1D and ATP6V1F and ATP6V1H and ATP6V1E1 and ATP6V1C2 and ATP6V1G2 and ATP6V1A and ATP6V1B2) or (ATP6V1D and ATP6V1F and ATP6V1G2 and ATP6V1E1 and ATP6V1C2 and ATP6V1B1 and ATP6V1A and ATP6V1H) or (ATP6V1D and ATP6V1H and ATP6V1F and ATP6V1E1 and ATP6V1C1 and ATP6V1G2 and ATP6V1A and ATP6V1B2) or (ATP6V1D and ATP6V1F and ATP6V1H and ATP6V1A and ATP6V1E2 and ATP6V1G1 and ATP6V1C1 and ATP6V1B2) or (ATP6V1D and ATP6V1F and ATP6V1G2 and ATP6V1E2 and ATP6V1H and ATP6V1C1 and ATP6V1A and ATP6V1B2) or (ATP6V1D and ATP6V1F and ATP6V1G2 and ATP6V1B1 and ATP6V1E2 and ATP6V1H and ATP6V1A and ATP6V1C1) or (ATP6V1D and ATP6V1F and ATP6V1G2 and ATP6V1B1 and ATP6V1E2 and ATP6V1H and ATP6V1C1 and ATP6V1A) or (ATP6V1D and ATP6V1F and ATP6V1C1 and ATP6V1B1 and ATP6V1A and ATP6V1E2 and ATP6V1H and ATP6V1G3) or (ATP6V1D and ATP6V1F and ATP6V1G2 and ATP6V1E1 and ATP6V1C2 and ATP6V1A and ATP6V1H and ATP6V1B2) or (ATP6V1D and ATP6V1F and ATP6V1H and ATP6V1C1 and ATP6V1A and ATP6V1E2 and ATP6V1G1 and ATP6V1B2) or (ATP6V1D and ATP6V1F and ATP6V1G3 and ATP6V1C2 and ATP6V1E2 and ATP6V1H and ATP6V1A and ATP6V1B2) or (ATP6V1D and ATP6V1F and ATP6V1C1 and ATP6V1B1 and ATP6V1A and ATP6V1E2 and ATP6V1H and ATP6V1G1) or (ATP6V1D and ATP6V1F and ATP6V1E1 and ATP6V1C1 and ATP6V1B1 and ATP6V1A and ATP6V1H and ATP6V1G1) or (ATP6V1D and ATP6V1H and ATP6V1F and ATP6V1G2 and ATP6V1E1 and ATP6V1C2 and ATP6V1B1 and ATP6V1A) or (ATP6V1D and ATP6V1F and ATP6V1C2 and ATP6V1B1 and ATP6V1A and ATP6V1E2 and ATP6V1H and ATP6V1G1) or (ATP6V1D and ATP6V1F and ATP6V1G3 and ATP6V1E1 and ATP6V1C2 and ATP6V1B1 and ATP6V1A and ATP6V1H) or (ATP6V1D and ATP6V1F and ATP6V1G2 and ATP6V1B1 and ATP6V1E1 and ATP6V1A and ATP6V1H and ATP6V1C1) or (ATP6V1D and ATP6V1H and ATP6V1F and ATP6V1E1 and ATP6V1G2 and ATP6V1A and ATP6V1C1 and ATP6V1B2) or (ATP6V1D and ATP6V1H and ATP6V1F and ATP6V1B1 and ATP6V1E2 and ATP6V1G3 and ATP6V1A and ATP6V1C1) or (ATP6V1D and ATP6V1F and ATP6V1G2 and ATP6V1A and ATP6V1E2 and ATP6V1H and ATP6V1C1 and ATP6V1B2) or (ATP6V1D and ATP6V1H and ATP6V1F and ATP6V1C2 and ATP6V1B1 and ATP6V1E2 and ATP6V1G3 and ATP6V1A) or (ATP6V1D and ATP6V1H and ATP6V1F and ATP6V1G3 and ATP6V1B1 and ATP6V1E2 and ATP6V1A and ATP6V1C1) or (ATP6V1D and ATP6V1F and ATP6V1A and ATP6V1E2 and ATP6V1H and ATP6V1G3 and ATP6V1C1 and ATP6V1B2) or (ATP6V1D and ATP6V1F and ATP6V1G2 and ATP6V1C1 and ATP6V1B1 and ATP6V1A and ATP6V1E2 and ATP6V1H) or (ATP6V1D and ATP6V1H and ATP6V1F and ATP6V1E1 and ATP6V1C2 and ATP6V1B1 and ATP6V1A and ATP6V1G3) or (ATP6V1D and ATP6V1H and ATP6V1F and ATP6V1E1 and ATP6V1B1 and ATP6V1A and ATP6V1G1 and ATP6V1C1) or (ATP6V1D and ATP6V1H and ATP6V1F and ATP6V1E1 and ATP6V1A and ATP6V1G3 and ATP6V1C1 and ATP6V1B2) or (ATP6V1D and ATP6V1F and ATP6V1H and ATP6V1E1 and ATP6V1C2 and ATP6V1B1 and ATP6V1A and ATP6V1G1) or (ATP6V1D and ATP6V1F and ATP6V1B1 and ATP6V1A and ATP6V1E2 and ATP6V1H and ATP6V1G3 and ATP6V1C1) or (ATP6V1D and ATP6V1F and ATP6V1C2 and ATP6V1B1 and ATP6V1A and ATP6V1E2 and ATP6V1H and ATP6V1G3) or (ATP6V1D and ATP6V1H and ATP6V1F and ATP6V1G3 and ATP6V1E1 and ATP6V1C1 and ATP6V1B1 and ATP6V1A) or (ATP6V1D and ATP6V1F and ATP6V1G2 and ATP6V1B1 and ATP6V1E1 and ATP6V1C1 and ATP6V1A and ATP6V1H) or (ATP6V1D and ATP6V1H and ATP6V1F and ATP6V1G2 and ATP6V1E1 and ATP6V1C2 and ATP6V1A and ATP6V1B2) or (ATP6V1D and ATP6V1F and ATP6V1B1 and ATP6V1G3 and ATP6V1H and ATP6V1E1 and ATP6V1C1 and ATP6V1A))

361. "Transport of Coenzyme A (Diffusion), Lysosomal" (Retina_COAtl)
   CoA [cytosol] ⇌ CoA [compartment l]
   MetaNetX MNXR96815

362. "Chondroitin Sulfate A Transport, Extracellular to Lysosome" (Retina_CSPG_Atly)
   Chondroitin Sulfate A (GalNac4S-Glca) Proteoglycan [extracellular space] → Chondroitin Sulfate A (GalNac4S-Glca) Proteoglycan [compartment l]
   MetaNetX MNXR96930

363. "Transport of Dephospho Coenzyme A via Diffusion, Lysosomal" (Retina_DPCOAtl)
   Dephospho-CoA [compartment l] ⇌ Dephospho-CoA [cytosol]
   MetaNetX MNXR97764

364. Transport of Galactosyl Glucosyl Ceramide (Retina_GALGLUSIDEtl)
   Galactosyl Glucosyl Ceramide [cytosol] ⇌ Galactosyl Glucosyl Ceramide [compartment l]
   MetaNetX MNXR99974

365. Galactocerebroside Intracellular Transport (Retina_GALSIDEtl)
   Galactosylceramide (d18:1/16:0) [cytosol] ⇌ Galactosylceramide (d18:1/16:0) [compartment l]
   MetaNetX MNXR100012

366. Galactose Efflux from Lysosome (Retina_GALtly)
   D-Galactose [compartment l] → D-Galactose [cytosol]
   MetaNetX MNXR100025

367. Globoside Intracellular Transport (Retina_GBSIDEtl)
   Tetrahexosylceramide (d18:1/12:0) [cytosol] ⇌ Tetrahexosylceramide (d18:1/12:0) [compartment l]
   MetaNetX MNXR100058

368. Glucose Efflux from Lysosome (Retina_GLCtly)
   D-Glucose [compartment l] → D-Glucose [cytosol]
   MetaNetX MNXR100188

369. "H2O Transport, Lysosomal" (Retina_H2Otly)
   H2O [cytosol] ⇌ H2O [compartment l]
   MetaNetX MNXR98641

370. "Keratan Sulfate Ii (Core 2) Transport, Extracellular to Lysosome" (Retina_KSII_CORE2tly)
   Keratan Sulfate Ii (Core 2-Linked) [extracellular space] → Keratan Sulfate Ii (Core 2-Linked) [compartment l]
   MetaNetX MNXR100943

371. Fatty Acid Intracellular Transport (Retina_Rtotaltl)
   R Total [cytosol] ⇌ R Total [compartment l]
   MetaNetX MNXR104110

372. Transport of Sulfatide Galactocerebroside (Retina_SGALSIDEtl)
   Sulfatide Galactocerebroside [cytosol] ⇌ Sulfatide Galactocerebroside [compartment l]
   MetaNetX MNXR104359

373. "Sulfate Transport, Lysosomal" (Retina_SO4tl)
   Sulfate [compartment l] ⇌ Sulfate [cytosol]
   MetaNetX MNXR104469

374. Sphingosine Intracellular Transport (Retina_SPHINGStl)
   Sphingosine [cytosol] ⇌ Sphingosine [compartment l]
   MetaNetX MNXR104484

375. UDPacgal Intracellular Transport (Retina_UDPACGALtl)
   Uridine diphosphate-N-acetylgalactosamine [cytosol] ⇌ Uridine diphosphate-N-acetylgalactosamine [compartment l]
   MetaNetX MNXR105046

376. UDP Intracellular Transport (Retina_UDPtl)
   Uridine 5'-diphosphate [cytosol] ⇌ Uridine 5'-diphosphate [compartment l]
   MetaNetX MNXR105076

377. Xylose Efflux from Lysosome (Retina_XYLtly)
   D-Xylose [compartment l] → D-Xylose [cytosol]
   MetaNetX MNXR105270

378. Facilitated Diffusion (Retina_r1150)
   Phosphate [compartment l] → Phosphate [cytosol]
   MetaNetX MNXR102871

379. N-Acetyl-Galactosamine Lysosomal Efflux (Heart_ACGALtly)
   N-Acetylgalactosamine [compartment l] → N-Acetylgalactosamine [cytosol]
   MetaNetX MNXR95244

380. N-Acetyl-Glucosamine Lysosomal Efflux (Heart_ACGAMtly)
   N-Acetyl-D-glucosamine [compartment l] → N-Acetyl-D-glucosamine [cytosol]
   MetaNetX MNXR95252

381. N-Acetylneuraminate Transport into Lysososme (Heart_ACNAMlt)
   Hydrogen Ion [cytosol] + N-Acetylneuraminic acid [cytosol] ⇌ Hydrogen Ion [compartment l] + N-Acetylneuraminic acid [compartment l]
   Genes: SLC17A5
   MetaNetX MNXR95291

382. Transport of Glucuronate into Lysososme (Heart_GLCURtly)
   Hydrogen Ion [cytosol] + D-Glucuronic acid [cytosol] ⇌ Hydrogen Ion [compartment l] + D-Glucuronic acid [compartment l]
   Genes: SLC17A5
   MetaNetX MNXR100234

383. "Transport of Iduronate, Lysososmal" (Heart_IDOURtly)
   Hydrogen Ion [cytosol] + Iduronic acid [cytosol] ⇌ Hydrogen Ion [compartment l] + Iduronic acid [compartment l]
   Genes: SLC17A5
   MetaNetX MNXR100806

384. Adenosine Faciliated Transport from Lysosome (Heart_ADNtl)
   Adenosine [compartment l] ⇌ Adenosine [cytosol]
   Genes: SLC29A3
   MetaNetX MNXR95460